One subsystem of universal_model_io (krotlkpt/D_glgC_FBA), a genome-scale metabolic model of an organism or community that the file does not name: 301 reactions (part 2 of 2).
The model file names no subsystems; reactions are grouped by the subsystem or pathway that their identifiers have in BiGG, VMH, KEGG or MetaCyc, so a group may be only a fragment of its pathway.

- ATP C10H12N5O13P3 + Glycerol -> ADP C10H12N5O10P2 + Glycerol 3-phosphate + H+ in the cytosol. Glycerol kinase (EC 2.7.1.30), no gene assigned.
- Glycerol 3-phosphate + H2O -> Glycerol + Phosphate in the cytosol. Glycerol-3-phosphatase (EC 3.1.3.2, 3.1.3.21), no gene assigned.
- Glycerol 3-phosphate + Nicotinamide adenine dinucleotide phosphate -> Dihydroxyacetone phosphate + H+ + Nicotinamide adenine dinucleotide phosphate - reduced in the cytosol. Glycerol-3-phosphate dehydrogenase (NADP) (EC 1.1.1.94), no gene assigned.
- H2O + Pectin C6H7O6 -> D-Galacturonate in the extracellular space. Endopolygalacturonase  extracellular, no gene assigned.
- Glycogen C6H10O5 + H2O -> D-Glucose in the vacuole. Glucan 1 4 alpha glucosidase  vacuole, no gene assigned.
- Nicotinamide adenine dinucleotide + L Sorbitol C6H14O6 -> H+ + Nicotinamide adenine dinucleotide - reduced + L Sorbose C6H12O6 in the cytosol. L sorbitol dehydrogenase  L sorbose producing (EC 1.1.1.14), no gene assigned.
- ATP C10H12N5O13P3 + D-Tagatose-1-phosphate -> ADP C10H12N5O10P2 + H+ + D-Tagatose 1,6-biphosphate in the cytosol. D Tagatose 1 phosphate kinase, no gene assigned.
- D-Tagatose 1,6-biphosphate -> Dihydroxyacetone phosphate + Glyceraldehyde 3-phosphate in the cytosol. Tagatose-bisphosphate aldolase (EC 4.1.2.40), no gene assigned.
- H2O + Salicin C13H18O7 -> 2-(Hydroxymethyl)phenol + D-Glucose in the cytosol. Salicin hydrolase (EC 3.2.1.21), no gene assigned.
- Cellobiose 6 phosphate C12H21O14P -> D-Glucose 6-phosphate + D-Glucose in the cytosol. Cellobiose hydrolase (EC 3.2.1.86), no gene assigned.
- D Arabinose C5H10O5 -> D-Ribulose in the cytosol. L-fucose isomerase (EC 5.3.1.3), no gene assigned.
- N Acetyl D galactosamine 6 phosphate C8H16NO9P -> D-Tagatose 6-phosphate in the cytosol. Galactosamine-6-phosphate isomerase, no gene assigned.
- ATP C10H12N5O13P3 + D-Tagatose 6-phosphate -> ADP C10H12N5O10P2 + H+ + D-Tagatose 1,6-biphosphate in the cytosol. Phosphofructokinase (EC 2.7.1.11, 2.7.1.144, 2.7.1.56), no gene assigned.
- Cyclic diguanosine monophosphate + H2O -> 5-Phosphoguanylyl(3->5)guanosine + H+ in the cytosol. 3,5-cyclic-nucleotide phosphodiesterase, no gene assigned.
- 2-Deoxy-D-gluconate + Nicotinamide adenine dinucleotide -> 3-Dehydro-2-deoxy-D-gluconate + H+ + Nicotinamide adenine dinucleotide - reduced in the cytosol. DGC3D (EC 1.1.1.125), no gene assigned.
- (S)-Propane-1,2-diol [extracellular space] -> (S)-Propane-1,2-diol [cytosol]. S-Propane-1,2-diol facilitated transport, no gene assigned.
- Myo-Inositol + Nicotinamide adenine dinucleotide phosphate -> 2-Inosose + H+ + Nicotinamide adenine dinucleotide phosphate - reduced in the cytosol. Ketoinositol reductase, no gene assigned.
- 2-Inosose -> D-2,3-Diketo 4-deoxy-epi-inositol + H2O in the cytosol. 2-Inosose dehydratase (EC 4.2.1.44), no gene assigned.
- 2-Oxobutanoate + Coenzyme A + Ferredoxin (oxidized form 4:2) -> CO2 + Ferredoxin (reduced form 4:2) + H+ + Propanoyl-CoA in the cytosol. Pyruvate synthase, no gene assigned.
- Flavin adenine dinucleotide oxidized + Pentanoyl-CoA -> Flavin adenine dinucleotide reduced + Pent-2-enoyl-CoA in the cytosol. Acyl-CoA dehydrogenase (pentanoyl-CoA), no gene assigned.
- (S)-3-Methyl-2-oxopentanoate + Coenzyme A + Ferredoxin (oxidized form 4:2) -> 2-Methylbutanoyl-CoA + CO2 + Ferredoxin (reduced form 4:2) + H+ in the cytosol. 3-methyl-2-oxopentanoate dehydrogenase (ferredoxin), no gene assigned.
- 6-Phospho-beta-D-glucosyl-(1,4)-D-glucose + H2O -> D-Glucose 6-phosphate + D-Glucose in the cytosol. 6-phospho-beta-glucosidase, no gene assigned.
- 3-Hydroxypropanal + H+ + Nicotinamide adenine dinucleotide phosphate - reduced -> 1,3-Propanediol + Nicotinamide adenine dinucleotide phosphate in the cytosol. 1,3-propanediol dehydrogenase, no gene assigned.
- H2O + 1-O-methyl-Beta-D-glucuronate -> D-Glucuronate + Methanol in the cytosol. 1-O-Methyl-Beta-D-glucuronidase, no gene assigned.
- D-Glucuronate -> D-Fructuronate in the cytosol. Glucuronate isomerase (D-glucuronate) (EC 5.3.1.12), no gene assigned.
- Methanol + Nicotinamide adenine dinucleotide -> Formaldehyde + H+ + Nicotinamide adenine dinucleotide - reduced in the cytosol. Alcohol dehydrogenase (methanol) (EC 1.1.1.244), no gene assigned.
- 2-hydroxyethyldisulfide + 2 Reduced glutathione -> Oxidized glutathione + 2 Mercaptoethanol in the cytosol. 2-hydroxyethyldisulfide reductase, no gene assigned.
- Phenylhydantoin + H2O -> Phenylureidoacetic acid in the cytosol. Phenylhydantoinase, no gene assigned.
- Curcumin + H+ + Nicotinamide adenine dinucleotide phosphate - reduced -> Dihydrocurcumin + Nicotinamide adenine dinucleotide phosphate in the cytosol. NADPH-dependent curcumin reductase, no gene assigned.
- Dihydrocurcumin + H+ + Nicotinamide adenine dinucleotide phosphate - reduced -> Nicotinamide adenine dinucleotide phosphate + Tetrahydrocurcumin in the cytosol. NADPH-dependent dihydrocurcumin reductase, no gene assigned.
- H2O + D-Ribulose 5-phosphate -> Phosphate + D-Ribulose in the cytosol. Ribulose-5-Phosphate Phosphatase, no gene assigned.
- D-Fructose 1-phosphate + H2O -> D-Fructose + Phosphate in the cytosol. D-fructose 1-phosphate phosphatase, no gene assigned.
- 3-Hydroxypropanal + H2O + Nicotinamide adenine dinucleotide -> 3-Hydroxypropanoate + 2 H+ + Nicotinamide adenine dinucleotide - reduced in the cytosol. 3-Hydroxypropanal Dehydrogenase, no gene assigned.
- 2-hydroxycyclohepta-1,4,6-triene-1-carboxyl-CoA + H2O -> 2-hydroxycyclohepta-1,4,6-triene-1-carboxylate + Coenzyme A in the cytosol. 2-hydroxycyclohepta-1,4,6-triene-1-carboxyl-CoA thioesterase, no gene assigned.
- 3-hydroxycinnamic acid + H+ + Nicotinamide adenine dinucleotide - reduced + O2 -> 2,3-dihydroxicinnamic acid + H2O + Nicotinamide adenine dinucleotide in the cytosol. 3-hydroxycinnamate hydroxylase (EC 1.14.13.127), no gene assigned.
- 3-(3-hydroxy-phenyl)propionate + H+ + Nicotinamide adenine dinucleotide - reduced + O2 -> 3-(2,3-Dihydroxyphenyl)propanoate + H2O + Nicotinamide adenine dinucleotide in the cytosol. 3-(3-hydroxy-phenyl)propionate hydroxylase (EC 1.14.13.127), no gene assigned.
- 1,4-alpha-D-glucan -> Maltohexaose in the cytosol. Alpha-amylase, no gene assigned.
- Arbutin 6-phosphate + H2O -> D-Glucose 6-phosphate + Hydroquinone in the cytosol. Arbutin 6-phosphate glucohydrolase (EC 3.2.1.86), no gene assigned.
- N-acetylmuramate 6-phosphate + H2O -> N-Acetyl-D-glucosamine 6-phosphate + D-Lactate in the cytosol. N-acetylmuramate 6-phosphate hydrolase (EC 4.2.1.126), no gene assigned.
- 2 Ferricytochrome c C42H52FeN8O6S2 [mitochondrion] + D-Lactate [cytosol] -> 2 Ferrocytochrome c C42H53FeN8O6S2 [mitochondrion] + Pyruvate [cytosol]. D lactate dehydrogenase  cytosolicmitochondrial, no gene assigned.
- H2O + Nicotinamide adenine dinucleotide + Phenylacetaldehyde -> 2 H+ + Nicotinamide adenine dinucleotide - reduced + Phenylacetic acid in the cytosol. Aldehyde dehydrogenase (phenylacetaldehyde, NAD) (EC 1.2.1.39, 1.2.1.5), no gene assigned.
- ATP C10H12N5O13P3 + Coenzyme A + Phenylacetic acid -> AMP C10H12N5O7P + Phenylacetyl-CoA + Diphosphate in the cytosol. Phenylacetate-CoA ligase (EC 6.2.1.30), no gene assigned.
- H+ + Nicotinamide adenine dinucleotide phosphate - reduced + O2 + Phenylacetyl-CoA -> H2O + Nicotinamide adenine dinucleotide phosphate + Ring 1,2-epoxyphenylacetyl-CoA in the cytosol. Ring 1,2-phenylacetyl-CoA epoxidase (NADPH), no gene assigned.
- Ring 1,2-epoxyphenylacetyl-CoA -> 2-oxepin-2(3H)-ylideneacetyl-CoA in the cytosol. Ring 1,2-epoxyphenylacetyl-CoA isomerase (oxepin-CoA forming), no gene assigned.
- 2-oxepin-2(3H)-ylideneacetyl-CoA + 2 H2O + Nicotinamide adenine dinucleotide phosphate -> 3-oxo-5,6-dehydrosuberyl-CoA + 2 H+ + Nicotinamide adenine dinucleotide phosphate - reduced in the cytosol. Oxepin-CoA hydrolase/ 3-oxo-5,6-dehydrosuberyl-CoA semialdehyde dehydrogenase (NADP+), no gene assigned.
- 3-oxo-5,6-dehydrosuberyl-CoA + Coenzyme A -> 2,3-dehydroadipyl-CoA + Acetyl-CoA in the cytosol. 3-oxo-5,6-dehydrosuberyl-CoA thiolase (EC 2.3.1.223), no gene assigned.
- 2,3-dehydroadipyl-CoA + H2O -> (3S)-3-Hydroxyadipyl-CoA in the cytosol. 2,3-dehydroadipyl-CoA hydratase (EC 4.2.1.17), no gene assigned.
- (3S)-3-Hydroxyadipyl-CoA + Nicotinamide adenine dinucleotide -> H+ + Nicotinamide adenine dinucleotide - reduced + 3-Oxoadipyl-CoA in the cytosol. 3-hydroxyadipyl-CoA dehydrogenase (NAD+) (EC 1.1.1.157, 1.1.1.35), no gene assigned.
- Acetyl-CoA + Butyrate (n-C4:0) -> Acetate + Butanoyl-CoA in the cytosol. Acetyl-CoA:butyrate-CoA transferase (EC 2.8.3.8), no gene assigned.
- Butanoyl-CoA + Flavin adenine dinucleotide oxidized + H2O + Nicotinamide adenine dinucleotide -> Acetoacetyl-CoA + Flavin adenine dinucleotide reduced + H+ + Nicotinamide adenine dinucleotide - reduced in the cytosol. Fatty acid oxidation (Butanoyl-CoA ), no gene assigned.
- Acetoacetate + Acetyl-CoA -> Acetoacetyl-CoA + Acetate in the cytosol. Acetyl-CoA:acetoacetyl-CoA transferase (EC 2.8.3.8, 2.8.3.9), no gene assigned.
- Acetyl-CoA + Hexanoate (n-C6:0) -> Acetate + Hexanoyl-CoA (n-C6:0CoA) in the cytosol. Acetyl-CoA:hexanoate-CoA transferase (EC 2.8.3.8), no gene assigned.
- H2O + Phenylacetyl-CoA -> Coenzyme A + H+ + Phenylacetic acid in the cytosol. Phenylacetyl-CoA thioesterase, no gene assigned.
- Cytidine + H2O -> Cytosine + D-Ribose in the cytosol. Cytidine hydrolase (EC 3.2.2.3, 3.2.2.8), no gene assigned.
- 2,3-diaminopropionate + H2O -> 2 Ammonium + Pyruvate in the cytosol. 2,3-diaminopropionate amonnia lyase (EC 4.3.1.15), no gene assigned.
- 6,7-Dihydropteridine + 3 H+ + Nicotinamide adenine dinucleotide - reduced -> Nicotinamide adenine dinucleotide + 5,6,7,8-tetrahydropteridine in the cytosol. Dihydropteridine reductase (NADH) (EC 1.5.1.34), no gene assigned.
- 2,3-Dioxo-L-gulonate + H+ + Nicotinamide adenine dinucleotide - reduced -> 3-Dehydro-L-gulonate + Nicotinamide adenine dinucleotide in the cytosol. 2,3 dioxo-L-gulonate reductase (EC 1.1.1.130), no gene assigned.
- 3-Dehydro-L-gulonate + ATP C10H12N5O13P3 -> 3-keto-L-gulonate-6-phosphate + ADP C10H12N5O10P2 + H+ in the cytosol. 3-keto-L-gulonate kinase (EC 2.7.1.53), no gene assigned.
- D-tartrate -> H2O + Oxaloacetate in the cytosol. D(-)-tartrate dehydratase (EC 4.2.1.81), no gene assigned.
- H2O + Sucrose 6-phosphate -> D-Fructose + D-Glucose 6-phosphate in the cytosol. Beta-fructofuranosidase (EC 3.2.1.26), no gene assigned.
- ATP C10H12N5O13P3 + D-Fructose 1-phosphate -> ADP C10H12N5O10P2 + D-Fructose 1,6-bisphosphate + H+ in the cytosol. Fructose-1-phosphate kinase (EC 2.7.1.56), no gene assigned.
- Psicoselysine -> Fructoselysine in the cytosol. Fructoselysine 3-epimerase, no gene assigned.
- ATP C10H12N5O13P3 + Fructoselysine -> ADP C10H12N5O10P2 + Fructoselysine Phosphate + H+ in the cytosol. Fructoselysine Kinase, no gene assigned.
- Fructoselysine Phosphate + H2O -> D-Glucose 6-phosphate + L-Lysine in the cytosol. Fructoselysine phosphate deglycase, no gene assigned.
- Glycerol 2-phosphate + H2O -> Glycerol + Phosphate in the cytosol. Glycerol-2-phosphate phosphatase (EC 3.1.3.19), no gene assigned.
- Glycerol 2-phosphate + H2O -> Glycerol + Phosphate in the compartment p. Glycerol 2-phosphate phosphatase (periplasmic) (EC 3.1.3.19), no gene assigned.
- L-Galactonate + Nicotinamide adenine dinucleotide -> H+ + Nicotinamide adenine dinucleotide - reduced + D-Tagaturonate in the cytosol. L-galactonate oxidoreductase (EC 1.1.1.), no gene assigned.
- D-Galactonate -> 2-Dehydro-3-deoxy-D-galactonate + H2O in the cytosol. Galactonate dehydratase (EC 4.2.1.140, 4.2.1.6), no gene assigned.
- 2-Dehydro-3-deoxy-D-galactonate + ATP C10H12N5O13P3 -> 2-Dehydro-3-deoxy-D-galactonate 6-phosphate + ADP C10H12N5O10P2 + H+ in the cytosol. 2-dehydro-3-deoxygalactonokinase (EC 2.7.1.178, 2.7.1.58), no gene assigned.
- 2-Dehydro-3-deoxy-D-galactonate 6-phosphate -> Glyceraldehyde 3-phosphate + Pyruvate in the cytosol. 2-dehydro-3-deoxy-6-phosphogalactonate aldolase (EC 4.1.2.21, 4.1.2.55), no gene assigned.
- H2O + Melibiose C12H22O11 -> D-Galactose + D-Glucose in the cytosol. A-galactosidase (melibiose) (EC 3.2.1.22), no gene assigned.
- Galactitol 1-phosphate + Nicotinamide adenine dinucleotide -> H+ + Nicotinamide adenine dinucleotide - reduced + D-Tagatose 6-phosphate in the cytosol. Galactitol-1-phosphate dehydrogenase (EC 1.1.1.251, 1.1.1.), no gene assigned.
- H2O + Lactose C12H22O11 -> D-Galactose + D-Glucose in the compartment p. B-galactosidase (EC 3.2.1.108, 3.2.1.23), no gene assigned.
- L-Lyxose -> L-Xylulose in the cytosol. Lyxose isomerase (EC 5.3.1.-), no gene assigned.
- ATP C10H12N5O13P3 + L-Xylulose -> ADP C10H12N5O10P2 + H+ + L-Xylulose 5-phosphate in the cytosol. L-xylulokinase (EC 2.7.1.53), no gene assigned.
- D-Mannitol 1-phosphate + Nicotinamide adenine dinucleotide -> D-Fructose 6-phosphate + H+ + Nicotinamide adenine dinucleotide - reduced in the cytosol. Mannitol-1-phosphate 5-dehydrogenase (EC 1.1.1.17), no gene assigned.
- D-Malate + Nicotinamide adenine dinucleotide -> CO2 + Nicotinamide adenine dinucleotide - reduced + Pyruvate in the cytosol. Malate decarboxylating oxidoreductase (decarboxylating) (EC 1.1.1.83), no gene assigned.
- D-Mannonate + Nicotinamide adenine dinucleotide -> D-Fructuronate + H+ + Nicotinamide adenine dinucleotide - reduced in the cytosol. Mannonate oxidoreductase (EC 1.1.1.57), no gene assigned.
- D-Mannonate -> 2-Dehydro-3-deoxy-D-gluconate + H2O in the cytosol. D-mannonate hydrolyase (EC 4.2.1.8), no gene assigned.
- D-Mannose 1-phosphate -> D-Mannose 6-phosphate in the cytosol. Phosphomannomutase (EC 5.4.2.8), no gene assigned.
- Alpha-D-Ribose 1-phosphate -> Alpha-D-Ribose 5-phosphate in the cytosol. Phosphopentomutase (EC 5.4.2, 5.4.2.2, 5.4.2.7), no gene assigned.
- 2-Deoxy-D-ribose 1-phosphate -> 2-Deoxy-D-ribose 5-phosphate in the cytosol. Phosphopentomutase 2 (deoxyribose) (EC 5.4.2.7), no gene assigned.
- H2O + Alpha-D-Ribose 5-phosphate -> Phosphate + D-Ribose in the compartment p. Ribose 5-phosphate phosphatase, no gene assigned.
- L-Rhamnose -> L-Rhamnulose in the cytosol. L-rhamnose isomerase (EC 5.3.1.14), no gene assigned.
- ATP C10H12N5O13P3 + L-Rhamnulose -> ADP C10H12N5O10P2 + H+ + L-Rhamnulose 1-phosphate in the cytosol. Rhamnulokinase (EC 2.7.1.5), no gene assigned.
- L-Rhamnulose 1-phosphate -> Dihydroxyacetone phosphate + L-Lactaldehyde in the cytosol. Rhamnulose-1-phosphate aldolase (EC 4.1.2.19), no gene assigned.
- L-tartrate -> H2O + Oxaloacetate in the cytosol. L(+)-tartrate dehydratase (EC 4.2.1.32), no gene assigned.
- H2O + UDP-N-acetyl-D-galactosamine -> N-Acetyl-D-galactosamine 1-phosphate + 2 H+ + UMP C9H11N2O9P in the compartment p. UDP-N-acetyl-D-galactosamine pyrophosphohydrolase (periplasm) (EC 3.6.1.45), no gene assigned.
- N-Acetyl-D-galactosamine 1-phosphate + H2O -> N-Acetyl-D-galactosamine + Phosphate in the compartment p. N-acetyl-D-galactosamine 1-phosphatase (periplasm) (EC 3.1.3.10), no gene assigned.
- H2O + UDP-N-acetyl-D-glucosamine -> N-Acetyl-D-glucosamine 1-phosphate + 2 H+ + UMP C9H11N2O9P in the compartment p. UDP-N-acetyl-D-glucosamine pyrophosphohydrolase (periplasm) (EC 3.6.1.45), no gene assigned.
- N-Acetyl-D-glucosamine 1-phosphate + H2O -> N-Acetyl-D-glucosamine + Phosphate in the compartment p. N-acetyl-D-glucosamine 1-phosphatase (periplasm) (EC 3.1.3.10), no gene assigned.
- H2O + UDP-D-glucuronate -> D-Glucuronate 1-phosphate + 2 H+ + UMP C9H11N2O9P in the compartment p. UDP-D-glucuronate pyrophosphohydrolase (periplasm), no gene assigned.
- D-Glucuronate 1-phosphate + H2O -> D-Glucuronate + Phosphate in the compartment p. Glucuronate 1-phosphate phosphatase (periplasm), no gene assigned.
- H2O + Uridine -> D-Ribose + Uracil in the cytosol. Uridine hydrolase (EC 3.2.2.3), no gene assigned.
- D-Xylose -> D-Xylulose in the cytosol. Xylose isomerase (EC 5.3.1.5), no gene assigned.
- ATP C10H12N5O13P3 + D-Xylulose -> ADP C10H12N5O10P2 + H+ + D-Xylulose 5-phosphate in the cytosol. Xylulokinase (EC 2.7.1.17), no gene assigned.
- 2-Dehydro-D-gluconate + H+ + Nicotinamide adenine dinucleotide - reduced -> D-Gluconate + Nicotinamide adenine dinucleotide in the cytosol. 2-dehydro-D-gluconate reductase (NADH), no gene assigned.
- UDPglucose -> Glycogen C6H10O5 + H+ + UDP C9H11N2O12P2 in the cytosol. Glycogen synthase  UDPGlc, no gene assigned.
- Glycogen C6H10O5 + H2O -> D-Glucose in the cytosol. Glucan 1 4 alpha glucosidase, no gene assigned.
- H2O + UDPglucose -> 1 4 alpha D Glucosyl n C6H12O6 + H+ + UDP C9H11N2O12P2 in the cytosol. Glycogen  starch  synthase, no gene assigned.
- 1 4 alpha D Glucosyl n C6H12O6 -> Glycogen C6H10O5 + H2O in the cytosol. 1 4 alpha glucan branching enzyme, no gene assigned.
- H2O + Trehalose -> 2 D-Glucose in the vacuole. Alpha alpha trehalase  vacuolar (EC 3.2.1.28), no gene assigned.
- L-Arginine + H2O -> L-Citrulline + Ammonium in the cytosol. Arginine deiminase (EC 3.5.3.6), no gene assigned.
- H2O + Sucrose C12H22O11 -> D-Fructose + D-Glucose in the cytosol. Sucrose hydrolyzing enzyme (EC 2.4.1.10, 2.4.1.4, 2.4.1.9), no gene assigned.
- Chitobiose-6-phosphate + H2O -> N-Acetyl-D-glucosamine 6-phosphate + N-Acetyl-D-glucosamine in the cytosol. Chitobiose-6-phosphate hydrolase, no gene assigned.
- Cellobiose -> 2 D-Glucose in the cytosol. Cellobiose hydrolase (EC 3.2.1.21, 3.2.1.74), no gene assigned.
- 2 Ferricytochrome c C42H52FeN8O6S2 + L-Lactate -> 2 Ferrocytochrome c C42H53FeN8O6S2 + Pyruvate in the mitochondrion. L LACDm, no gene assigned.
- 2-Hydroxyhepta-2-4-dienedioate + H2O -> 2,4-Dihydroxyhept-2-enedioate in the cytosol. 2hh24dd hydratase, no gene assigned.
- 2,4-Dihydroxyhept-2-enedioate -> Pyruvate + Succinic semialdehyde in the cytosol. 2,4-dihydroxyhept-2-ene-1,7-dioic acid aldolase (EC 4.1.2, 4.1.2.52), no gene assigned.
- ATP C10H12N5O13P3 + 2-Deoxy-5-keto-D-gluconic acid -> ADP C10H12N5O10P2 + 2-Deoxy-5-keto-D-gluconic acid 6-phosphate + H+ in the cytosol. 2-Deoxy-5-Keto-D-gluconate kinase (EC 2.7.1.92), no gene assigned.
- 2-Deoxy-5-keto-D-gluconic acid 6-phosphate -> Dihydroxyacetone phosphate + Malonate semialdehyde in the cytosol. 2-Deoxy-5-keto-D-gluconate 6-phosphate aldolase (EC 4.1.2.29), no gene assigned.
- Ubiquinone-8 + Tricarballylate -> Cis-Aconitate + Ubiquinol-8 in the cytosol. Tricarballylate oxidase, no gene assigned.
- L-gulonate + 2 Nicotinamide adenine dinucleotide -> D-Fructuronate + 2 Nicotinamide adenine dinucleotide - reduced in the cytosol. L-gulonate reductase (EC 1.1.1.380), no gene assigned.
- Butanol + Nicotinamide adenine dinucleotide -> Butanal C4H8O + H+ + Nicotinamide adenine dinucleotide - reduced in the cytosol. Alcohol dehydrogenase (butanol) (EC 1.1.1, 1.1.1.-), no gene assigned.
- Butanal C4H8O + Ferredoxin (oxidized form 4:2) + H2O -> Butyrate (n-C4:0) + Ferredoxin (reduced form 4:2) + 3 H+ in the cytosol. Butyraldehyde:ferredoxin oxidoreductase, no gene assigned.
- Butanal C4H8O + H2O + Nicotinamide adenine dinucleotide -> Butyrate (n-C4:0) + 2 H+ + Nicotinamide adenine dinucleotide - reduced in the cytosol. Aldehyde dehydrogenase (butanal, NAD), no gene assigned.
- 4-Methyl-2-oxopentanoate + Coenzyme A + Ferredoxin (oxidized form 4:2) -> CO2 + Ferredoxin (reduced form 4:2) + H+ + Isovaleryl-CoA in the cytosol. 4-methyl-2-oxopentaoate dehydrogenase (ferredoxin), no gene assigned.
- 3-Methyl-2-oxobutanoate + Coenzyme A + Ferredoxin (oxidized form 4:2) -> CO2 + Ferredoxin (reduced form 4:2) + H+ + Isobutyryl-CoA in the cytosol. 3-methyl-2-oxobutanoate dehydrogenase (ferredoxin), no gene assigned.
- Myo-Inositol + O2 -> D-Glucuronate + H2O + H+ in the cytosol. Myo-Inositol:oxygen oxidoreductase (EC 1.13.99.1), no gene assigned.
- H+ + D-Lactaldehyde + Nicotinamide adenine dinucleotide phosphate - reduced -> (R)-Propane-1,2-diol + Nicotinamide adenine dinucleotide phosphate in the cytosol. Propane-1,2-diol:NADP+ 1-oxidoreductase (EC 1.1.1), no gene assigned.
- D-Xylonate -> 2-dehydro-3-deoxy-D-arabinonate + H2O in the cytosol. D-xylonate dehydratase, no gene assigned.
- 2-dehydro-3-deoxy-D-arabinonate -> Glycolaldehyde + Pyruvate in the cytosol. 2-dehydro-3-deoxy-D-arabinonate Aldolase, no gene assigned.
- Cholate c + Nicotinamide adenine dinucleotide -> 3?,12?-dihydroxy-7-oxo-5?-cholan-24-oate + H+ + Nicotinamide adenine dinucleotide - reduced in the cytosol. 7-?-hydroxysteroid dehydrogenase, no gene assigned.
- 3,4-dihydroxyphenylacetyl-CoA + H2O -> 3-4-Dihydroxyphenylacetate + Coenzyme A + H+ in the cytosol. Hydroxyphenylacetyl-CoA thioesterase, no gene assigned.
- Diacetylchitobiose-6-phosphate + H2O -> Acetate + N-monoacetylchitobiose 6'-phosphate in the cytosol. Chito-oligosaccharide mono-deacetylase, no gene assigned.
- H2O + N-monoacetylchitobiose 6'-phosphate -> N-Acetyl-D-glucosamine 6-phosphate + D-Glucosamine in the cytosol. Monoacetylchitobiose-6-phosphate hydrolase, no gene assigned.
- D-Erythrose 4-phosphate + H2O -> D-erythrose + Phosphate in the cytosol. Erythrose-4-phosphate phosphatase, no gene assigned.
- 3-Phosphohydroxypyruvate + H2O -> Hydroxypyruvate + Phosphate in the cytosol. 3-phosphohydroxypyruvate phosphatase, no gene assigned.
- H+ + Hydroxypyruvate + Nicotinamide adenine dinucleotide - reduced -> (R)-Glycerate + Nicotinamide adenine dinucleotide in the cytosol. Hydroxypyruvate reductase (NADH) (EC 1.1.1.26, 1.1.1.29, 1.1.1.81), no gene assigned.
- Hydroxypyruvate -> 2-Hydroxy-3-oxopropanoate in the cytosol. Hydroxypyruvate isomerase (EC 5.3.1.22), no gene assigned.
- H+ + Hydroxypyruvate + Nicotinamide adenine dinucleotide phosphate - reduced -> (R)-Glycerate + Nicotinamide adenine dinucleotide phosphate in the cytosol. Hydroxypyruvate reductase (NADPH) (EC 1.1.1, 1.1.1.79, 1.1.1.81), no gene assigned.
- ATP C10H12N5O13P3 + Methylphosphonic acid -> Adenine + ?-D-ribose-1-methylphosphonate-5-triphosphate in the cytosol. ?-D-ribose 1-methylphosphonate 5-triphosphate synthase, no gene assigned.
- H2O + ?-D-ribose-1-methylphosphonate-5-triphosphate -> H+ + Diphosphate + ?-D-ribose-1-methylphosphonate 5-phosphate in the cytosol. RPnTP hydrolase, no gene assigned.
- ?-D-ribose-1-methylphosphonate 5-phosphate -> Methane + 5-phospho-?-D-ribose 1,2-cyclic phosphate in the cytosol. Carbon-phosphorous lyase, no gene assigned.
- H2O + 5-phospho-?-D-ribose 1,2-cyclic phosphate -> H+ + D-Ribose 1,5-bisphosphate in the cytosol. 5-phospho-?-D-ribosyl 1,2-cyclic phosphate phosphodiesterase, no gene assigned.
- L-rhamnonate -> H2O + 2-dehydro-3-deoxy-L-rhamnonate in the cytosol. L-rhamnonate dehydratase, no gene assigned.
- 2-dehydro-3-deoxy-L-rhamnonate -> L-Lactaldehyde + Pyruvate in the cytosol. 2-keto-3-deoxy-L-rhamnonate aldolase, no gene assigned.
- H2O + 1-(?-D-sulfoquinovosyl)glycerol -> Glycerol + Sulphoquinovose in the cytosol. Sulfoquinovosidase, no gene assigned.
- Sulphoquinovose -> 6-deoxy-6-sulphofructose in the cytosol. Sulfoquinovose isomerase, no gene assigned.
- ATP C10H12N5O13P3 + 6-deoxy-6-sulphofructose -> ADP C10H12N5O10P2 + H+ + 6-deoxy-6-sulphofructose 1-phosphate in the cytosol. 6-deoxy-6-sulfofructose kinase, no gene assigned.
- 6-deoxy-6-sulphofructose 1-phosphate -> Dihydroxyacetone phosphate + Sulpholactaldehyde in the cytosol. 6-deoxy-6-sulfofructose-1-phosphate aldolase, no gene assigned.
- H+ + Nicotinamide adenine dinucleotide - reduced + Sulpholactaldehyde -> 2,3-Dihydroxypropane-1-sulfonate + Nicotinamide adenine dinucleotide in the cytosol. 3-sulfolactaldehyde reductase, no gene assigned.
- Formyl-CoA(4-) + Oxalate -> Formate + Oxalyl-CoA in the cytosol. Formyl-CoA Transferase (EC 2.8.3.16), no gene assigned.
- H+ + Oxalyl-CoA -> CO2 + Formyl-CoA(4-) in the cytosol. Oxalyl-CoA decarboxylase (EC 4.1.1.8), no gene assigned.
- Gamma-glutamyl-gamma aminobutyric acid + H2O -> 4-Aminobutanoate + L-Glutamate in the cytosol. Gamma-glutamyl-gamma-aminobutyric acid hydrolase (EC 3.5.1.94), no gene assigned.
- ATP C10H12N5O13P3 + L-Glutamate + Putrescine -> ADP C10H12N5O10P2 + Gamma-glutamyl-putrescine + H+ + Phosphate in the cytosol. Gamma glutamyl putrescine synthase (EC 6.3.1.11), no gene assigned.
- Gamma-glutamyl-putrescine + H2O + O2 -> Gamma-glutamyl-gamma-butyraldehyde + Hydrogen peroxide + Ammonium in the cytosol. Gamma glutamyl putrescine oxidase, no gene assigned.
- Gamma-glutamyl-gamma-butyraldehyde + H2O + Nicotinamide adenine dinucleotide phosphate -> Gamma-glutamyl-gamma aminobutyric acid + 2 H+ + Nicotinamide adenine dinucleotide phosphate - reduced in the cytosol. Gamma-glutamyl-gamma aminobutyric acid dehydrogenase (EC 1.2.1.-), no gene assigned.

Subsystem: Alternate Carbon Metabolism